Calvin-Benson-Bassham cycle in an organism or community that the file does not name
Subsystem of List of metabolite (bioasp/meneco), a genome-scale metabolic model of an organism or community that the file does not name. It holds 7 reactions.
The model file names no subsystems; reactions are grouped by the subsystem or pathway that their identifiers have in BiGG, VMH, KEGG or MetaCyc, so a group may be only a fragment of its pathway.

1. Sedoheptulose 1,7-bisphosphate D-glyceraldehyde-3-phosphate-lyase
   D-Erythrose4-phosphate + Glycerone-phosphate <=> Sedoheptulose 1,7-bisphosphate  (COO)

2. Sedoheptulose 1,7-bisphosphate 1-phosphohydrolase
   H2O + Sedoheptulose 1,7-bisphosphate => Sedoheptulose7-phosphate + Phosphate  (COO)

3. D-fructose 1,6-diphosphatase
   H2O + 1,6-di-O-phosphonato-beta-D-fructofuranose => Phosphate + 6-O-phosphonato-beta-D-fructofuranose  (COO)

4. D-Ribose-5-phosphate ketol-isomerase
   |RIBOSE-5P| <=> D-Ribulose5-phosphate  (COO)

5. ATP:D-ribulose-5-phosphate 1-phosphotransferase
   ATP + D-Ribulose5-phosphate <=> H+ + ADP + D-Ribulose 1,5-bisphosphate  (COO)

6. D-Ribulose 1,5-bisphosphate carboxy-lyase (dimerizing)
   2 H+ + 2 3-Phosphoglycerate <=> CO2 + H2O + D-Ribulose 1,5-bisphosphate  (COO)

7. D-Ribulose-5-phosphate 3-epimerase
   D-Ribulose5-phosphate <=> D-Xylulose5-phosphate  (COO)